One subsystem of AGORA2 Akkermansia sp KLE1797, a genome-scale metabolic model of Akkermansia sp KLE1797, version 2.01: 10 reactions and 10 genes.

- D-Erythrose 4-phosphate + H2O + Phosphoenolpyruvate -> 2-Dehydro-3-deoxy-D-arabino-heptonate 7-phosphate + phosphate in the cytosol. 3-deoxy-D-arabino-heptulosonate 7-phosphate synthetase (EC 4.1.2.15), encoded by unknown gene and HMPREF3038_RS07680 and unknown gene.
- 2-Dehydro-3-deoxy-D-arabino-heptonate 7-phosphate -> 3-Dehydroquinate + phosphate in the cytosol. 3-dehydroquinate synthase (EC 4.2.3.4), encoded by HMPREF3038_RS01415 or HMPREF3038_RS00915.
- 3-Dehydroquinate -> 3-Dehydroshikimate + H2O in the cytosol. 3-dehydroquinate dehydratase, irreversible (EC 4.2.1.10), encoded by HMPREF3038_RS03165.
- 3-Dehydroshikimate + H+ + NADPH <-> NADP+ + Shikimate in the cytosol. shikimate dehydrogenase (EC 1.1.1.25), encoded by HMPREF3038_RS10340.
- ATP + Shikimate -> ADP + H+ + Shikimate 5-phosphate in the cytosol. shikimate kinase (EC 2.7.1.71), encoded by HMPREF3038_RS04475.
- Phosphoenolpyruvate + Shikimate 5-phosphate <-> 5-O-(1-Carboxyvinyl)-3-phosphoshikimate + phosphate in the cytosol. 3-phosphoshikimate 1-carboxyvinyltransferase (EC 2.5.1.19), encoded by HMPREF3038_RS01780.
- 5-O-(1-Carboxyvinyl)-3-phosphoshikimate -> chorismate + phosphate in the cytosol. chorismate synthase (EC 4.2.3.5), encoded by HMPREF3038_RS01760.
- L-Arogenate + Oxaloacetate <-> L-aspartate + Prephenate in the cytosol. L-arogenate:2-oxoglutarate aminotransferase (EC 2.6.1.57), encoded by HMPREF3038_RS05370.
- H+ + Prephenate -> CO2 + H2O + keto-phenylpyruvate in the cytosol. prephenate dehydratase (EC 4.2.1.51), encoded by HMPREF3038_RS08710.
- 2-Oxoglutarate + L-phenylalanine <-> L-glutamate + keto-phenylpyruvate in the cytosol. Phenylalanine Transaminase (EC 2.6.1.1, 2.6.1.42, 2.6.1.5, 2.6.1.57, 2.6.1.58, 2.6.1.9), encoded by HMPREF3038_RS05370 and unknown gene.

Subsystem: Phenylalanine metabolism